# Cardiolipin Biosynthesis CL(i-12:0/14:0/a-17:0/i-22:0) (PW315815)

Organism: Mus musculus
Category: Metabolic
Propagated by homology from PW232850

## Description
Cardiolipin (CL) is an important component of the inner mitochondrial membrane where it constitutes about 20% of the total lipid composition. It is essential for the optimal function of numerous enzymes that are involved in mitochondrial energy metabolism (Wikipedia). Cardiolipin biosynthesis occurs mainly in the mitochondria, but there also exists an alternative synthesis route for CDP-diacylglycerol that takes place in the endoplasmic reticulum. This second route may supplement this pathway. All membrane-localized enzymes are coloured dark green in the image. First, dihydroxyacetone phosphate (or glycerone phosphate) from glycolysis is used by the cytosolic enzyme glycerol-3-phosphate dehydrogenase [NAD(+)] to synthesize sn-glycerol 3-phosphate. Second, the mitochondrial outer membrane enzyme glycerol-3-phosphate acyltransferase esterifies an acyl-group to the sn-1 position of sn-glycerol 3-phosphate to form 1-acyl-sn-glycerol 3-phosphate (lysophosphatidic acid or LPA). Third, the enzyme 1-acyl-sn-glycerol-3-phosphate acyltransferase converts LPA into phosphatidic acid (PA or 1,2-diacyl-sn-glycerol 3-phosphate) by esterifying an acyl-group to the sn-2 position of the glycerol backbone. PA is then transferred to the inner mitochondrial membrane to continue cardiolipin synthesis. Fourth, magnesium-dependent phosphatidate cytidylyltransferase catalyzes the conversion of PA into CDP-diacylglycerol. Fifth, CDP-diacylglycerol--glycerol-3-phosphate 3-phosphatidyltransferase synthesizes phosphatidylglycerophosphate (PGP). Sixth, phosphatidylglycerophosphatase and protein-tyrosine phosphatase dephosphorylates PGP to form phosphatidylglycerol (PG). Last, cardiolipin synthase catalyzes the synthesis of cardiolipin by transferring a phosphatidyl group from a second CDP-diacylglycerol to PG. It requires a divalent metal cation cofactor.

## Reactions among these elements
1. Dihydroxyacetone phosphate + NADH => Glycerol 3-phosphate + NAD; catalysed by Glycerol-3-phosphate dehydrogenase [NAD(+)], cytoplasmic (Gpd1)
2. Isododecanoyl-CoA + Glycerol 3-phosphate => Coenzyme A + LysoPA(i-12:0/0:0); catalysed by Glycerol-3-phosphate acyltransferase

## Proteins
Glycerol-3-phosphate dehydrogenase [NAD(+)], cytoplasmic (Gpd1, P13707); Glycerol-3-phosphate dehydrogenase [NAD(+)], cytoplasmic (Gpd1, Q5DTS5); 1-Acyl-sn-glycerol-3-phosphate acyltransferase epsilon (Agpat5, Q9D1E8); 1-acyl-sn-glycerol-3-phosphate acyltransferase epsilon (Agpat5, Q8CGN6); Phosphatidate cytidylyltransferase 2 (Cds2, Q99L43); Phosphatidate cytidylyltransferase 2 (Cds2, Q6NSU1); CDP-diacylglycerol--glycerol-3-phosphate 3-phosphatidyltransferase, mitochondrial (Pgs1, Q8BHF7); CDP-diacylglycerol--glycerol-3-phosphate 3-phosphatidyltransferase, mitochondrial (Pgs1, Q8R4R7); Phosphatidylglycerophosphatase and protein-tyrosine phosphatase 1 (Ptpmt1, Q66GT5); Phosphatidylglycerophosphatase and protein-tyrosine phosphatase 1 (Ptpmt1, Q9D622); Glycerol-3-phosphate acyltransferase; Cardiolipin synthase

## Genes in the diagram
Gpam, Crls1

## Metabolites
CDP-DG(a-17:0/i-22:0); Coenzyme A; Cytidine monophosphate; Cytidine triphosphate; Dihydroxyacetone phosphate; Glycerol 3-phosphate; Hydrogen Ion; Isododecanoyl-CoA; LysoPA(i-12:0/0:0); NAD; NADH; PG(16:0/16:0); Phosphate; Pyrophosphate; Tetradecanoyl-CoA ; Water